bin1.mdl (vicru93/Community-scale-metabolic-modelling-in-AD): Starch and sucrose metabolism
Organism: an organism or community that the file does not name
5 reactions and 8 genes.
The model file names no subsystems; reactions are grouped by the subsystem or pathway that their identifiers have in BiGG, VMH, KEGG or MetaCyc, so a group may be only a fragment of its pathway.

- ATP + Glucose-1-phosphate => PPi + ADPglucose in the cytosol. ATP:alpha-D-glucose-1-phosphate adenylyltransferase (EC 2.7.7.27), encoded by bin1_IDBA_re-assembly_contigs.fa_assembly.RAST.CDS.1018 and bin1_IDBA_re-assembly_contigs.fa_assembly.RAST.CDS.1019 and bin1_IDBA_re-assembly_contigs.fa_assembly.RAST.CDS.1019_mRNA and bin1_IDBA_re-assembly_contigs.fa_assembly.RAST.CDS.1018_mRNA.
- H2O + Trehalose 6-phosphate <=> D-Glucose + D-glucose-6-phosphate in the cytosol. alpha,alpha-Trehalose-6-phosphate phosphoglucohydrolase (EC 3.2.1.93, 3.2.1.122), encoded by bin1_IDBA_re-assembly_contigs.fa_assembly.RAST.CDS.1637 and bin1_IDBA_re-assembly_contigs.fa_assembly.RAST.CDS.1637_mRNA.
- Maltose + Maltotetraose <=> D-Glucose + Maltopentaose in the cytosol. Amylomaltase (maltotetraose) (EC 2.4.1.8, 4.2.1.131, 2.4.1.25, 3.2.1.20), encoded by bin1_IDBA_re-assembly_contigs.fa_assembly.RAST.CDS.1259_mRNA and bin1_IDBA_re-assembly_contigs.fa_assembly.RAST.CDS.1259.
- Maltose + Maltopentaose <=> D-Glucose + Maltohexaose in the cytosol. Amylomaltase (maltopentaose) (EC 2.4.1.8, 4.2.1.131, 2.4.1.25, 3.2.1.20), encoded by bin1_IDBA_re-assembly_contigs.fa_assembly.RAST.CDS.1259_mRNA and bin1_IDBA_re-assembly_contigs.fa_assembly.RAST.CDS.1259.
- Maltose + Amylotriose <=> D-Glucose + Maltotetraose in the cytosol. Amylomaltase (maltotriose) (EC 2.4.1.8, 4.2.1.131, 2.4.1.25, 3.2.1.20), encoded by bin1_IDBA_re-assembly_contigs.fa_assembly.RAST.CDS.1259_mRNA and bin1_IDBA_re-assembly_contigs.fa_assembly.RAST.CDS.1259.

Genes: bin1_IDBA_re-assembly_contigs.fa_assembly.RAST.CDS.1259_mRNA, bin1_IDBA_re-assembly_contigs.fa_assembly.RAST.CDS.1259, bin1_IDBA_re-assembly_contigs.fa_assembly.RAST.CDS.1018, bin1_IDBA_re-assembly_contigs.fa_assembly.RAST.CDS.1019, bin1_IDBA_re-assembly_contigs.fa_assembly.RAST.CDS.1019_mRNA, bin1_IDBA_re-assembly_contigs.fa_assembly.RAST.CDS.1018_mRNA, bin1_IDBA_re-assembly_contigs.fa_assembly.RAST.CDS.1637, bin1_IDBA_re-assembly_contigs.fa_assembly.RAST.CDS.1637_mRNA